ROS detoxification in Klebsiella pneumoniae ATCC BAA 1705
Subsystem of AGORA2 Klebsiella pneumoniae ATCC BAA 1705, a genome-scale metabolic model of Klebsiella pneumoniae ATCC BAA 1705, version 2.01. It holds 3 reactions and 6 genes.
Reactions are grouped by the subsystem they have in other AGORA2 strains.

1. Superoxide Dismutase, EC 1.15.1.1
   2 proton + 2 superoxide => Hydrogen peroxide + O2  (cytoplasm)
   Genes: KPBAA1705_RS04745 or KPBAA1705_RS06725 or KPBAA1705_RS06675
   KEGG R00275; MetaNetX MNXR104498

2. hydrogen peroxide reductase (thioredoxin), EC 1.11.1.7
   Hydrogen peroxide + Reduced thioredoxin => 2 Water + Oxidized thioredoxin  (cytoplasm)
   Genes: KPBAA1705_RS02390
   MetaNetX MNXR84323

3. Hydrogen-Peroxide:Hydrogen-Peroxide Oxidoreductase Ec:1.11.1.6
   2 Hydrogen peroxide => 2 Water + O2  (cytoplasm)
   Genes: KPBAA1705_RS26815 or KPBAA1705_RS09035 or KPBAA1705_RS09035 or KPBAA1705_RS26815
   MetaNetX MNXR1045